One subsystem of GCM_P1_P3 (itsamit/GCM), a genome-scale metabolic model of an organism or community that the file does not name: 3 reactions and 10 genes.
The model file names no subsystems; reactions are grouped by the subsystem or pathway that their identifiers have in BiGG, VMH, KEGG or MetaCyc, so a group may be only a fragment of its pathway.

reaction | equation | compartment | EC | gene rule | PMID
beta-D-Galactosyl-1,4-beta-D-glucosylceramide galactohydrolase | LacCer + H2O <-> Galactose + Glucocerebroside | c0csp | 3.2.1.23 | fig|6666666.1000126.peg.215 or fig|6666666.1000126.peg.2147 or fig|6666666.1000126.peg.199 | -
beta-D-Galactosyl-1,4-beta-D-glucosylceramide galactohydrolase | H2O + LacCer <-> beta + Glucocerebroside | c0csp | 3.2.1.23 | fig|6666666.1000126.peg.2147 or fig|6666666.1000126.peg.215 or fig|6666666.1000126.peg.199 | -
Acylneuraminyl hydrolase | Neu5Ac + Cerebroside <-> GM4 + H2O | c0csp | 3.2.1.18 | fig|6666666.1000126.peg.192 or fig|6666666.1000126.peg.991 or fig|6666666.1000126.peg.258 or fig|6666666.1000126.peg.1 or fig|6666666.1000126.peg.2 or fig|6666666.1000126.peg.3596 or fig|6666666.1000126.peg.201 | -

Genes: fig|6666666.1000126.peg.215, fig|6666666.1000126.peg.2147, fig|6666666.1000126.peg.199, fig|6666666.1000126.peg.192, fig|6666666.1000126.peg.991, fig|6666666.1000126.peg.258, fig|6666666.1000126.peg.1, fig|6666666.1000126.peg.2, fig|6666666.1000126.peg.3596, fig|6666666.1000126.peg.201

Subsystem: Sphingolipid metabolism